One subsystem of Path2Models BMID000000140535, a genome-scale metabolic model of Thermotoga maritima (strain ATCC 43589 / MSB8 / DSM 3109 / JCM 10099): 8 reactions and 7 genes.
The model assigns no subsystems; reactions are grouped by the KEGG pathway of their KEGG reaction, so a group may be only a fragment of its pathway. Arrows are two-way because the pipeline did not curate directions.

1. R06859, EC 2.1.1.163
   H(+) + Phylloquinone + S-adenosyl-L-homocysteine <-> S-adenosyl-L-methionine + demethylphylloquinone  (intracellular)
   Genes: TM0753
   KEGG R06859

2. R06858, EC 2.5.1.-
   1,4-dihydroxy-2-naphthoate + Phytyl diphosphate <-> diphosphate(3-) + CO(2) + demethylphylloquinone  (intracellular)
   Genes: TM1528
   KEGG R06858

3. all-trans-polyprenyl diphosphate:1,4-dihydroxy-2-naphthoate polyprenyltransferase, EC 2.5.1.74
   1,4-dihydroxy-2-naphthoate + all-trans-Octaprenyl diphosphate <-> diphosphate(3-) + CO(2) + 2-Demethylmenaquinone  (intracellular)
   Genes: TM1528
   KEGG R05617

4. S-adenosyl-L-methione:demethylmenaquinone methyltransferase, EC 2.1.1.163
   H(+) + S-adenosyl-L-homocysteine + Menaquinone <-> S-adenosyl-L-methionine + 2-Demethylmenaquinone  (intracellular)
   Genes: TM0753
   KEGG R04993

5. R08774, EC 2.1.1.201
   S-adenosyl-L-homocysteine + 2-Polyprenyl-3-methyl-6-methoxy-1,4-benzoquinone <-> S-adenosyl-L-methionine + 2-Polyprenyl-6-methoxy-1,4-benzoquinone  (intracellular)
   Genes: TM0753
   KEGG R08774

6. methyltransferase, EC 2.1.1.163, 2.1.1.201
   H(+) + S-adenosyl-L-homocysteine + 2-Octaprenyl-3-methyl-6-methoxy-1,4-benzoquinone <-> S-adenosyl-L-methionine + 6-methoxy-2-octaprenyl-1,4-benzoquinone  (intracellular)
   Genes: TM0753
   KEGG R04990

7. L-tyrosine:2-oxoglutarate aminotransferase, EC 2.6.1.1, 2.6.1.5, 2.6.1.57, 2.6.1.9
   2-oxoglutarate + L-tyrosine zwitterion <-> 3-(4-hydroxyphenyl)pyruvate + L-glutamate  (intracellular)
   Genes: TM1255 or TM1698 or TM1040 or MetaCyc_GC6P_1160_MONOMER
   KEGG R00734

8. chorismate hydroxymutase, EC 5.4.4.2, 5.4.99.6
   chorismate(2-) <-> isochorismate(2-)  (intracellular)
   Genes: MetaCyc_GC6P_142_MONOMER
   KEGG R01717

Subsystem: Ubiquinone and other terpenoid-quinone biosynthesis